431947.7 (emmamglass/PATHGENN): Pentose phosphate pathway
Organism: Porphyromonas gingivalis ATCC 33277
10 reactions and 13 genes.
The model file names no subsystems; reactions are grouped by the subsystem or pathway that their identifiers have in BiGG, VMH, KEGG or MetaCyc, so a group may be only a fragment of its pathway.
Gene identifiers with a prefix, such as pgi:PG_1747, appear to be sequence matches in KEGG and can belong to other species.

1. 5-phosphoribose isomerase (rxn38284_c), EC 5.3.1.6
   ribose-5-phosphate <-> D-Ribulose5-phosphate  (cytosol)
   Genes: pgi:PG_1747 or pcay:FRD00_24375

2. Erythrose-4-Phosphate Epimerase (rxn28146_c), EC 5.1.3.1
   D-Ribulose5-phosphate <-> D-Xylulose5-phosphate  (cytosol)
   Genes: pgi:PG_1595

3. Transketolase (rxn34273_c), EC 2.2.1.1
   D-Xylulose5-phosphate + alpha-D-Ribose 5-phosphate <-> Glyceraldehyde3-phosphate + Sedoheptulose7-phosphate  (cytosol)
   Genes: pgn:PGN_1689

4. Transaldolase (rxn33318_c), EC 2.2.1.2
   Glyceraldehyde3-phosphate + Sedoheptulose7-phosphate <-> D-fructose-6-phosphate + D-Erythrose4-phosphate  (cytosol)
   Genes: pgi:PG_0230

5. D-Fructose 6-phosphate:D-glyceraldehyde-3-phosphate glycolaldehyde transferase (rxn27536_c), EC 2.2.1.1
   D-Xylulose5-phosphate + D-Erythrose4-phosphate <-> Glyceraldehyde3-phosphate + 6-O-phosphonato-beta-D-fructofuranose  (cytosol)
   Genes: pgn:PGN_1689

6. 2-Deoxy-D-Ribose-5-Phosphate Acetaldehyde-Lyase (D-Glyceraldehyde-3-Phosphate-Forming) (rxn00784_c), EC 4.1.2.4
   deoxyribose-5-phosphate <-> Acetaldehyde + Glyceraldehyde3-phosphate  (cytosol)
   Genes: pgn:PGN_1941

7. ATP:(R)-glycerate 2-phosphotransferase (rxn27876_c), EC 2.7.1.-, 2.7.1.165, 2.7.1.31
   ATP + Glycerate <-> 2-Phospho-D-glycerate + ADP + H+  (cytosol)
   Genes: caer:CSV91_07250 or pgn:PGN_1792 or bun:Bun01g_23760

8. D-Glucono-1,5-lactone lactonohydrolase (rxn01107_c), EC 3.1.1.17
   Gluconolactone + H2O <-> GLCN + H+  (cytosol)
   Genes: psl:Psta_4204

9. Phosphoglucomutase (rxn34262_c), EC 5.4.2.2, 5.4.2.7
   Ribose 1-phosphate <-> alpha-D-Ribose 5-phosphate  (cytosol)
   Genes: salx:SALLE_v1c03860 or pgn:PGN_1955

10. 5-phosphoribose pyrophosphorylase (rxn38273_c), EC 2.7.6.1
   ATP + ribose-5-phosphate <-> AMP + H+ + PRPP  (cytosol)
   Genes: pgn:PGN_0149

Genes: pgi:PG_0230, pgi:PG_1747, pcay:FRD00_24375, caer:CSV91_07250, pgn:PGN_1792, bun:Bun01g_23760, pgn:PGN_1689, pgi:PG_1595, psl:Psta_4204, pgn:PGN_1941, salx:SALLE_v1c03860, pgn:PGN_1955, pgn:PGN_0149